ZS_bin_11_pep (JianfengLiu1/Biohydrogen_GEMs_iMeta): Transport, Outer Membrane
Organism: an organism or community that the file does not name
8 reactions.
The model file names no subsystems; reactions are grouped by the subsystem or pathway that their identifiers have in BiGG, VMH, KEGG or MetaCyc, so a group may be only a fragment of its pathway.

1. 3-methylbutanoic acid transport via diffusion (extracellular to periplasm)
   3-Methylbutanoic acid [extracellular space] ⇌ 3-Methylbutanoic acid [periplasm]

2. Co transport via diffusion (extracellular to periplasm)
   Carbon monoxide [extracellular space] ⇌ Carbon monoxide [periplasm]
   Genes: none (spontaneous)

3. Fatty acid (dodecanoate) transport via facilitated irreversible diffusion (extracellular to periplasm)
   Dodecanoate (n-C12:0) [extracellular space] → Dodecanoate (n-C12:0) [periplasm]

4. FAD transport, outer membrane
   FAD [periplasm] ⇌ FAD [extracellular space]

5. Hexadecanoate transport via facilitated irreversible diffusion (extracellular to periplasm)
   Hexadecanoate (n-C16:0) [extracellular space] → Hexadecanoate (n-C16:0) [periplasm]

6. Octadecenoate (n-C18:1) transport via facilitated irreversible diffusion (extracellular to periplasm)
   Octadecenoate (n-C18:1) [extracellular space] → Octadecenoate (n-C18:1) [periplasm]

7. Tetradecanoate transport via facilitated irreversible diffusion (extracellular to periplasm)
   Tetradecanoate (n-C14:0) [extracellular space] → Tetradecanoate (n-C14:0) [periplasm]

8. Tetradecenoate transport via facilitated irreversible diffusion (extracellular to periplasm)
   Tetradecenoate (n-C14:1) [extracellular space] → Tetradecenoate (n-C14:1) [periplasm]